Cardiolipin Biosynthesis CL(a-13:0/a-13:0/a-15:0/22:0) (SMP0350020)

Organism: Homo sapiens
Category: Metabolite Pathway / Metabolic

Reactions among these elements:
1. Dihydroxyacetone phosphate + NADH => Glycerol 3-phosphate + NAD; enzyme: Glycerol-3-phosphate dehydrogenase [NAD(+)], cytoplasmic (GPD1)
2. Anteisotridecanoyl-CoA + Glycerol 3-phosphate => Coenzyme A + LysoPA(a-13:0/0:0); enzyme: Glycerol-3-phosphate acyltransferase (GPAM)
3. LysoPA(a-13:0/0:0) + Anteisotridecanoyl-CoA => PA(a-13:0/a-13:0) + Coenzyme A; enzyme: 1-Acyl-sn-glycerol-3-phosphate acyltransferase epsilon (AGPAT5)
4. Cytidine triphosphate + PA(a-13:0/a-13:0) => Pyrophosphate + CDP-DG(a-13:0/a-13:0); enzyme: Phosphatidate cytidylyltransferase 2 (CDS2)
5. CDP-DG(a-13:0/a-13:0) + Glycerol 3-phosphate => PGP(a-13:0/a-13:0) + Cytidine monophosphate; enzyme: CDP-diacylglycerol--glycerol-3-phosphate 3-phosphatidyltransferase, mitochondrial (PGS1)

Proteins:
Glycerol-3-phosphate dehydrogenase [NAD(+)], cytoplasmic (GPD1, P21695); 1-Acyl-sn-glycerol-3-phosphate acyltransferase epsilon (AGPAT5, Q9NUQ2); Phosphatidate cytidylyltransferase 2 (CDS2, O95674); CDP-diacylglycerol--glycerol-3-phosphate 3-phosphatidyltransferase, mitochondrial (PGS1, Q32NB8); Phosphatidylglycerophosphatase and protein-tyrosine phosphatase 1 (PTPMT1, Q8WUK0); Cardiolipin synthase (CRLS1, Q9UJA2); Glycerol-3-phosphate acyltransferase

Genes in the diagram:
GPAM

Metabolites:
Anteisotridecanoyl-CoA; CDP-DG(a-13:0/a-13:0); Coenzyme A; Cytidine monophosphate; Cytidine triphosphate; Dihydroxyacetone phosphate; Glycerol 3-phosphate; Hydrogen Ion; LysoPA(a-13:0/0:0); NAD; NADH; PA(a-13:0/a-13:0); PG(16:0/16:0); PGP(a-13:0/a-13:0); Phosphate; Pyrophosphate; Water

Description:
Cardiolipin (CL) is an important component of the inner mitochondrial membrane where it constitutes about 20% of the total lipid composition. It is essential for the optimal function of numerous enzymes that are involved in mitochondrial energy metabolism (Wikipedia). Cardiolipin biosynthesis occurs mainly in the mitochondria, but there also exists an alternative synthesis route for CDP-diacylglycerol that takes place in the endoplasmic reticulum. This second route may supplement this pathway. All membrane-localized enzymes are coloured dark green in the image. First, dihydroxyacetone phosphate (or glycerone phosphate) from glycolysis is used by the cytosolic enzyme glycerol-3-phosphate dehydrogenase [NAD(+)] to synthesize sn-glycerol 3-phosphate. Second, the mitochondrial outer membrane enzyme glycerol-3-phosphate acyltransferase esterifies an acyl-group to the sn-1 position of sn-glycerol 3-phosphate to form 1-acyl-sn-glycerol 3-phosphate (lysophosphatidic acid or LPA). Third, the enzyme 1-acyl-sn-glycerol-3-phosphate acyltransferase converts LPA into phosphatidic acid (PA or 1,2-diacyl-sn-glycerol 3-phosphate) by esterifying an acyl-group to the sn-2 position of the glycerol backbone. PA is then transferred to the inner mitochondrial membrane to continue cardiolipin synthesis. Fourth, magnesium-dependent phosphatidate cytidylyltransferase catalyzes the conversion of PA into CDP-diacylglycerol. Fifth, CDP-diacylglycerol--glycerol-3-phosphate 3-phosphatidyltransferase synthesizes phosphatidylglycerophosphate (PGP). Sixth, phosphatidylglycerophosphatase and protein-tyrosine phosphatase dephosphorylates PGP to form phosphatidylglycerol (PG). Last, cardiolipin synthase catalyzes the synthesis of cardiolipin by transferring a phosphatidyl group from a second CDP-diacylglycerol to PG. It requires a divalent metal cation cofactor.

References:
PMID 16678169, PMID 21173190, PMID 22409430, PMID 18238778, PMID 24549054, PMID 7772607, PMID 14702039, PMID 17974005